One subsystem of AGORA2 Parabacteroides sp D25, a genome-scale metabolic model of Parabacteroides sp D25, version 2.01: 12 reactions and 11 genes.
Reactions are grouped by the subsystem they have in other AGORA2 strains.

1. adenylsuccinate lyase, EC 4.3.2.2
   N6-(1,2-Dicarboxyethyl)-AMP <=> AMP + Fumarate  (cytoplasm)
   Genes: HMPREF0999_RS13600

2. adenylosuccinate lyase, EC 4.3.2.2
   (S)-2-[5-Amino-1-(5-phospho-D-ribosyl)imidazole-4-carboxamido]succinate <=> 5-Amino-1-(5-Phospho-D-ribosyl)imidazole-4-carboxamide + Fumarate  (cytoplasm)
   Genes: HMPREF0999_RS13600

3. Phosphoribosylaminoimidazolecarboxamide Formyltransferase, EC 2.1.2.3
   10-Formyltetrahydrofolate + 5-Amino-1-(5-Phospho-D-ribosyl)imidazole-4-carboxamide <=> 5-Formamido-1-(5-phospho-D-ribosyl)imidazole-4-carboxamide + 5,6,7,8-Tetrahydrofolate  (cytoplasm)
   Genes: HMPREF0999_RS09745 and HMPREF0999_RS09745

4. IMP Cyclohydrolase, EC 2.1.2.3, 3.5.4.10
   H2O + IMP <=> 5-Formamido-1-(5-phospho-D-ribosyl)imidazole-4-carboxamide  (cytoplasm)
   Genes: HMPREF0999_RS09745 and HMPREF0999_RS09745

5. Glutamine Phosphoribosyldiphosphate Amidotransferase, EC 2.4.2.14
   L-glutamine + H2O + 5-Phospho-alpha-D-ribose 1-diphosphate => L-glutamate + Diphosphate + 5-Phospho-beta-D-ribosylamine  (cytoplasm)
   Genes: HMPREF0999_RS18425 or HMPREF0999_RS01540

6. phosphoribosylglycinamide synthetase, EC 6.3.4.13
   ATP + Glycine + 5-Phospho-beta-D-ribosylamine => ADP + N1-(5-Phospho-D-ribosyl)glycinamide + H+ + phosphate  (cytoplasm)
   Genes: HMPREF0999_RS05755

7. phosphoribosylglycinamide formyltransferase, irreversible, EC 2.1.2.2
   10-Formyltetrahydrofolate + N1-(5-Phospho-D-ribosyl)glycinamide => N2-Formyl-N1-(5-phospho-D-ribosyl)glycinamide + H+ + 5,6,7,8-Tetrahydrofolate  (cytoplasm)
   Genes: HMPREF0999_RS18870

8. Phosphoribosylformylglycinamidine Synthase, EC 6.3.5.3
   ATP + N2-Formyl-N1-(5-phospho-D-ribosyl)glycinamide + L-glutamine + H2O => ADP + 2-(Formamido)-N1-(5-phospho-D-ribosyl)acetamidine + L-glutamate + H+ + phosphate  (cytoplasm)
   Genes: HMPREF0999_RS17140 and HMPREF0999_RS17140 and unknown gene

9. phosphoribosylaminoimidazole synthase, EC 6.3.3.1
   ATP + 2-(Formamido)-N1-(5-phospho-D-ribosyl)acetamidine => ADP + 5-amino-1-(5-phospho-D-ribosyl)imidazole + 2 H+ + phosphate  (cytoplasm)
   Genes: HMPREF0999_RS08725

10. Phosphoribosylaminoimidazole carboxylase, EC 4.1.1.21
   5-amino-1-(5-phospho-D-ribosyl)imidazole + ATP + Bicarbonate => 5-amino-1-(5-phospho-D-ribosyl)imidazole-4-carboxylate + ADP + H+ + phosphate  (cytoplasm)
   Genes: unknown gene and HMPREF0999_RS03980

11. phosphoribosylaminoimidazolesuccinocarboxamide synthase, EC 6.3.2.6
   5-amino-1-(5-phospho-D-ribosyl)imidazole-4-carboxylate + L-aspartate + ATP => (S)-2-[5-Amino-1-(5-phospho-D-ribosyl)imidazole-4-carboxamido]succinate + ADP + H+ + phosphate  (cytoplasm)
   Genes: HMPREF0999_RS09265

12. GAR transformylase-T, EC 2.1.2.-
   ATP + Formate + N1-(5-Phospho-D-ribosyl)glycinamide => ADP + N2-Formyl-N1-(5-phospho-D-ribosyl)glycinamide + H+ + phosphate  (cytoplasm)
   Genes: HMPREF0999_RS14340

Genes: HMPREF0999_RS13600, HMPREF0999_RS09745, HMPREF0999_RS03980, HMPREF0999_RS18870, HMPREF0999_RS14340, HMPREF0999_RS18425, HMPREF0999_RS01540, HMPREF0999_RS05755, HMPREF0999_RS08725, HMPREF0999_RS09265, HMPREF0999_RS17140

Subsystem: Purine synthesis